Reactions with no subsystem in Halothermothrix orenii H 168 (part 2 of 2)
Subsystem of KBase model GCF_000020485.1, a genome-scale metabolic model of Halothermothrix orenii H 168. It holds 212 reactions and 161 genes.

- 8-methyl-3-hydroxy-decanoyl-ACP -> H2O + 8-methyl-trans-dec-2-enoyl-ACP in the cytosol. 8-methyl-3-hydroxy-decanoyl-ACP hydro-lyase (EC 4.2.1.0), no gene assigned.
- NADH + H+ + 8-methyl-trans-dec-2-enoyl-ACP -> NAD + 8-methyl-decanoyl-ACP in the cytosol. 8-methyl-trans-dec-2-enoyl-ACP:NAD+ oxidoreductase (A-specific) (EC 1.3.1.0), no gene assigned.
- Malonyl-acyl-carrierprotein- + 8-methyl-decanoyl-ACP -> CO2 + ACP + 10-methyl-3-oxo-dodecanoyl-ACP in the cytosol. 8-methyl-decanoyl-ACP:malonyl-[acyl-carrier-protein] C-acyltransferase (decarboxylating) (EC 2.3.1.0), encoded by HORE_RS05415 and HORE_RS05390.
- NADPH + H+ + 10-methyl-3-oxo-dodecanoyl-ACP <-> NADP + 10-methyl-3-hydroxy-dodecanoyl-ACP in the cytosol. 10-methyl-3-oxo-dodecanoyl-ACP:NADP+ oxidoreductase (EC 1.1.1.0), encoded by HORE_RS05405.
- 10-methyl-3-hydroxy-dodecanoyl-ACP -> H2O + 10-methyl-trans-dodec-2-enoyl-ACP in the cytosol. 10-methyl-3-hydroxy-dodecanoyl-ACP hydro-lyase (EC 4.2.1.0), no gene assigned.
- NADH + H+ + 10-methyl-trans-dodec-2-enoyl-ACP -> NAD + 10-methyl-dodecanoyl-ACP in the cytosol. 10-methyl-trans-dodec-2-enoyl-ACP:NAD+ oxidoreductase (A-specific) (EC 1.3.1.0), no gene assigned.
- Malonyl-acyl-carrierprotein- + 10-methyl-dodecanoyl-ACP -> CO2 + ACP + 12-methyl-3-oxo-tetra-decanoyl-ACP in the cytosol. 10-methyl-dodecanoyl-ACP:malonyl-[acyl-carrier-protein] C-acyltransferase (decarboxylating) (EC 2.3.1.0), encoded by HORE_RS05390 and HORE_RS05415.
- NADPH + H+ + 12-methyl-3-oxo-tetra-decanoyl-ACP <-> NADP + 12-methyl-3-hydroxy-tetra-decanoyl-ACP in the cytosol. 12-methyl-3-oxo-tetra-decanoyl-ACP:NADP+ oxidoreductase (EC 1.1.1.0), encoded by HORE_RS05405.
- 12-methyl-3-hydroxy-tetra-decanoyl-ACP -> H2O + 12-methyl-trans-tetra-dec-2-enoyl-ACP in the cytosol. 12-methyl-3-hydroxy-tetra-decanoyl-ACP hydro-lyase (EC 4.2.1.0), no gene assigned.
- NADH + H+ + 12-methyl-trans-tetra-dec-2-enoyl-ACP -> NAD + 12-methyl-tetra-decanoyl-ACP in the cytosol. 12-methyl-trans-tetra-dec-2-enoyl-ACP:NAD+ oxidoreductase (A-specific) (EC 1.3.1.0), no gene assigned.
- Malonyl-acyl-carrierprotein- + 12-methyl-tetra-decanoyl-ACP -> CO2 + ACP + 14-methyl-3-oxo-hexa-decanoyl-ACP in the cytosol. 12-methyl-tetra-decanoyl-ACP:malonyl-[acyl-carrier-protein] C-acyltransferase (decarboxylating) (EC 2.3.1.0), encoded by HORE_RS05390 and HORE_RS05415.
- NADPH + H+ + 14-methyl-3-oxo-hexa-decanoyl-ACP <-> NADP + 14-methyl-3-hydroxy-hexa-decanoyl-ACP in the cytosol. 14-methyl-3-oxo-hexa-decanoyl-ACP:NADP+ oxidoreductase (EC 1.1.1.0), encoded by HORE_RS05405.
- 14-methyl-3-hydroxy-hexa-decanoyl-ACP -> H2O + 14-methyl-trans-hexa-dec-2-enoyl-ACP in the cytosol. 14-methyl-3-hydroxy-hexa-decanoyl-ACP hydro-lyase (EC 4.2.1.0), no gene assigned.
- NADH + H+ + 14-methyl-trans-hexa-dec-2-enoyl-ACP -> NAD + 14-methyl-hexa-decanoyl-ACP in the cytosol. 14-methyl-trans-hexa-dec-2-enoyl-ACP:NAD+ oxidoreductase (A-specific) (EC 1.3.1.0), no gene assigned.
- -> DNA replication in the cytosol. DNA replication, encoded by HORE_RS06135 and HORE_RS01685 and HORE_RS00005 and HORE_RS03835 and HORE_RS05545 and HORE_RS03980 and HORE_RS03800 and HORE_RS00010 and HORE_RS12095 and HORE_RS01265 and HORE_RS11985 and HORE_RS06725 and HORE_RS03795 and HORE_RS06490 and HORE_RS05195 and HORE_RS01260 and HORE_RS06140 and HORE_RS00035 and HORE_RS10525 and HORE_RS00030 and HORE_RS10745.
- H2O + gly-asp-L <-> Glycine + L-Aspartate in the cytosol. aminopeptidase (EC 3.4.13.18), encoded by HORE_RS00800 or HORE_RS03260.
- H2O + Gly-Phe <-> Glycine + L-Phenylalanine in the cytosol. Gly-Phe aminopeptidase (EC 3.4.11.2), encoded by HORE_RS00800 or HORE_RS03260.
- H2O + L-alanylglycine <-> Glycine + L-Alanine in the cytosol. aminopeptidase (EC 3.4.13.18), encoded by HORE_RS00800 or HORE_RS03260.
- H2O + Gly-Tyr <-> Glycine + L-Tyrosine in the cytosol. Gly-Try aminopeptidase (EC 3.4.11.2), encoded by HORE_RS00800 or HORE_RS03260.
- H2O + Gly-Gln <-> Glycine + L-Glutamine in the cytosol. aminopeptidase (EC 3.4.13.18), encoded by HORE_RS00800 or HORE_RS03260.
- H2O + Gly-Cys <-> Glycine + L-Cysteine in the cytosol. Gly-Cys aminopeptidase (EC 3.4.11.2), encoded by HORE_RS00800 or HORE_RS03260.
- H2O + gly-glu-L <-> L-Glutamate + Glycine in the cytosol. methionyl aminopeptidase, encoded by HORE_RS00800 or HORE_RS03260.
- ATP + L-Glutamate + 10-Formyltetrahydrofolate -> ADP + Phosphate + H+ + 10-Formyl-THF-L-glutamate in the cytosol. 10-Formyltetrahydrofolate:L-glutamate ligase (ADP-forming) (EC 6.3.2.12, 6.3.2.17), encoded by HORE_RS07485.
- H2O + ala-L-glu-L <-> L-Glutamate + L-Alanine in the cytosol. methionyl aminopeptidase, encoded by HORE_RS00800 or HORE_RS03260.
- 2-Oxoglutarate + 4-Hydroxy-L-glutamate <-> L-Glutamate + 4-Hydroxy-2-oxoglutarate in the cytosol. 4-Hydroxy-L-glutamate:2-oxoglutarate aminotransferase (EC 2.6.1.23), encoded by HORE_RS08075 and HORE_RS05710.
- H2O + ala-L-Thr-L <-> L-Alanine + L-Threonine in the cytosol. methionyl aminopeptidase, encoded by HORE_RS00800 or HORE_RS03260.
- H2O + Ala-Gln <-> L-Alanine + L-Glutamine in the cytosol. aminopeptidase (EC 3.4.13.18), encoded by HORE_RS00800 or HORE_RS03260.
- H2O + ala-L-asp-L <-> L-Alanine + L-Aspartate in the cytosol. aminopeptidase (EC 3.4.13.18), encoded by HORE_RS00800 or HORE_RS03260.
- H2O + Ala-His <-> L-Alanine + L-Histidine in the cytosol. aminopeptidase (EC 3.4.13.18), encoded by HORE_RS00800 or HORE_RS03260.
- H2O + H+ + met-L-ala-L <-> L-Alanine + L-Methionine in the cytosol. methionyl aminopeptidase, encoded by HORE_RS00800 or HORE_RS03260.
- H2O + Gly-Met <-> Glycine + L-Methionine in the cytosol. aminopeptidase (EC 3.4.13.18), encoded by HORE_RS00800 or HORE_RS03260.
- H2O + Gly-Leu <-> Glycine + L-Leucine in the cytosol. Gly-Leu aminopeptidase (EC 3.4.11.2), encoded by HORE_RS00800 or HORE_RS03260.
- H2O + gly-asn-L <-> Glycine + L-Asparagine in the cytosol. methionyl aminopeptidase, encoded by HORE_RS00800 or HORE_RS03260.
- L-Glutamine + Chorismate -> Pyruvate + L-Glutamate + H+ + ABEE in the cytosol. para-aminobenzoate synthetase component II, no gene assigned.
- CO2 + Acetyl-CoA + H+ + Reducedferredoxin <-> CoA + Pyruvate + Oxidizedferredoxin in the cytosol. pyruvate ferredoxin oxidoreductase (EC 1.2.7.1), encoded by HORE_RS10720 or HORE_RS10705 or HORE_RS10710 or HORE_RS10715 or HORE_RS10770.
- TPP + ALCTT <-> Pyruvate + 2-Hydroxyethyl-ThPP in the cytosol. 2-Acetolactate pyruvate-lyase (carboxylating) (EC 2.2.1.6), encoded by HORE_RS05675 and HORE_RS05670.
- 2-Oxobutyrate + 2-Hydroxyethyl-ThPP <-> TPP + 2-Aceto-2-hydroxybutanoate in the cytosol. (S)-2-Aceto-2-hydroxybutanoate pyruvate-lyase (carboxylating) (EC 2.2.1.6), encoded by HORE_RS05675 and HORE_RS05670.
- Malonyl-acyl-carrierprotein- + 4-methyl-pentanoyl-ACP -> CO2 + ACP + 6-methyl-3-oxo-heptanoyl-ACP in the cytosol. 4-methyl-pentanoyl-ACP:malonyl-[acyl-carrier-protein] C-acyltransferase (decarboxylating) (EC 2.3.1.0), encoded by HORE_RS05390 and HORE_RS05415.
- NADPH + H+ + 6-methyl-3-oxo-heptanoyl-ACP <-> NADP + 6-methyl-3-hydroxy-heptanoyl-ACP in the cytosol. 6-methyl-3-oxo-heptanoyl-ACP:NADP+ oxidoreductase (EC 1.1.1.0), encoded by HORE_RS05405.
- NAD + TTP <-> NADP + H+ + dTDP in the cytosol. NAD kinase (dTTP) (EC 2.7.1.23), encoded by HORE_RS03490.
- 24 UDP-N-acetylglucosamine + Palmitoyllipoteichoic acid (n=24), linked, unsubstituted <-> 24 UDP + Palmitoyllipoteichoic acid (n=24), linked, N-acetyl-D-glucosamine in the cytosol. palmitoyl-lipoteichoic acid synthesis (n=24), linked, N-acetylglucosamine substituted (EC 2.7.8.-), encoded by HORE_RS09305.
- H2O + gly-pro-L -> Glycine + L-Proline in the cytosol. methionyl aminopeptidase, encoded by HORE_RS00800 or HORE_RS03260.
- Malonyl-acyl-carrierprotein- + 6-methyl-heptanoyl-ACP -> CO2 + ACP + 8-methyl-3-oxo-nonanoyl-ACP in the cytosol. 6-methyl-heptanoyl-ACP:malonyl-[acyl-carrier-protein] C-acyltransferase (decarboxylating) (EC 2.3.1.0), encoded by HORE_RS05390 and HORE_RS05415.
- NADPH + H+ + 8-methyl-3-oxo-nonanoyl-ACP <-> NADP + 8-methyl-3-hydroxy-nonanoyl-ACP in the cytosol. 8-methyl-3-oxo-nonanoyl-ACP:NADP+ oxidoreductase (EC 1.1.1.0), encoded by HORE_RS05405.
- 24 UDP-N-acetylglucosamine + Anteisopentadecanoyllipoteichoic acid (n=24), linked, unsubstituted <-> 24 UDP + Anteisopentadecanoyllipoteichoic acid (n=24), linked, N-acetyl-D-glucosamine in the cytosol. anteisopentadecanoyl-lipoteichoic acid synthesis (n=24), linked, N-acetylglucosamine substituted (EC 2.7.8.-), encoded by HORE_RS09305.
- ATP + H2CO3 + AIR -> ADP + Phosphate + H+ + 5'-Phosphoribosyl-4-carboxy-5-aminoimidazole in the cytosol. NCAIR synthetase and NCAIR mutase, encoded by HORE_RS11960.
- Acetyl-CoA + Carboxybiotin-carboxyl-carrier protein -> Malonyl-CoA + Holo-[carboxylase] in the cytosol. Acetyl-CoA:carbon-dioxide ligase (ADP-forming) (EC 6.4.1.2), encoded by HORE_RS01705 and HORE_RS01710.
- H+ + dATP + GMP <-> GDP + dADP in the cytosol. guanylate kinase (GMP:dATP), encoded by HORE_RS05155.
- H2O + Brachiose -> 2 D-Glucose in the cytosol. Isomaltose 6-alpha-D-glucanohydrolase (EC 3.2.1.10), encoded by HORE_RS11675 and HORE_RS04975.
- D-Glucose <-> D-Fructose in the cytosol. D-glucose aldose-ketose-isomerase (EC 5.3.1.5), encoded by HORE_RS10110.
- ATP + D-Fructose <-> ADP + H+ + D-fructose-6-phosphate in the cytosol. ATP:D-fructose 6-phosphotransferase (EC 2.7.1.1, 2.7.1.4), encoded by HORE_RS09460 and HORE_RS10325.
- D-mannose-6-phosphate <-> D-fructose-6-phosphate in the cytosol. D-mannose-6-phosphate aldose-ketose-isomerase (EC 5.3.1.8), encoded by HORE_RS11150.
- D-glucose-6-phosphate <-> D-fructose-6-phosphate in the cytosol. D-glucose-6-phosphate aldose-ketose-isomerase (EC 5.3.1.9), encoded by HORE_RS11775 or HORE_RS09880.
- H2O + alpha-Methyl-D-glucoside <-> D-Glucose + Methanol in the cytosol. beta-glucosidase (methyl-alpha-D-glucoside) (EC 3.2.1.21), encoded by HORE_RS02230 and HORE_RS10250 and HORE_RS07960.
- H2O + beta-Methylglucoside <-> D-Glucose + Methanol in the cytosol. beta-glucosidase (EC 3.2.1.21), encoded by HORE_RS07960 and HORE_RS10250 and HORE_RS02230.
- -> RNA transcription in the cytosol. RNA transcription, encoded by HORE_RS06485 and HORE_RS03875 and HORE_RS12220 and HORE_RS00660 and HORE_RS04120 and HORE_RS00835 and HORE_RS05420 and HORE_RS00655.
- H2O + Ala-Leu -> L-Alanine + L-Leucine in the cytosol. aminopeptidase (EC 3.4.13.18), encoded by HORE_RS00800 or HORE_RS03260.
- -> Protein biosynthesis in the cytosol. Protein biosynthesis, encoded by HORE_RS00695 and HORE_RS01280 and HORE_RS00815 and HORE_RS00730 and HORE_RS00715 and HORE_RS10495 and HORE_RS06510 and HORE_RS01285 and HORE_RS00725 and HORE_RS00580 and HORE_RS07355 and HORE_RS06505 and HORE_RS00650 and HORE_RS00865 and HORE_RS10895 and HORE_RS00365 and HORE_RS12080 and HORE_RS09735 and HORE_RS03885 and HORE_RS00585 and HORE_RS04730 and HORE_RS04035 and HORE_RS00670 and HORE_RS04315 and HORE_RS05300 and HORE_RS01350 and HORE_RS03860 and HORE_RS12100 and HORE_RS00775 and HORE_RS00635 and HORE_RS00745 and HORE_RS00750 and HORE_RS05205 and HORE_RS00785 and HORE_RS00615 and HORE_RS06960 and HORE_RS02995 and HORE_RS00765 and HORE_RS12090 and HORE_RS00780 and HORE_RS00755 and HORE_RS01275 and HORE_RS00760 and HORE_RS07595 and HORE_RS02990 and HORE_RS03040 and HORE_RS07360 and HORE_RS00705 and HORE_RS00830 and HORE_RS06720 and HORE_RS00460 and HORE_RS04880 and HORE_RS06345 and HORE_RS04155 and HORE_RS03005 and HORE_RS00770 and HORE_RS04280 and HORE_RS00720 and HORE_RS02980 and HORE_RS05375 and HORE_RS00690 and HORE_RS09350 and HORE_RS03065 and HORE_RS00675 and HORE_RS00870 and HORE_RS00645 and HORE_RS00735 and HORE_RS06350 and HORE_RS01345 and HORE_RS00820 and HORE_RS00840 and HORE_RS03010 and HORE_RS00825 and HORE_RS00700 and HORE_RS00740 and HORE_RS00710.
- Malonyl-acyl-carrierprotein- + 12-methyl-tridecanoyl-ACP -> CO2 + ACP + 14-methyl-3-oxo-pentadecanoyl-ACP in the cytosol. 12-methyl-tridecanoyl-ACP:malonyl-[acyl-carrier-protein] C-acyltransferase (decarboxylating) (EC 2.3.1.0), encoded by HORE_RS05390 and HORE_RS05415.
- NADPH + H+ + 14-methyl-3-oxo-pentadecanoyl-ACP <-> NADP + 14-methyl-3-hydroxy-pentadecanoyl-ACP in the cytosol. 14-methyl-3-oxo-pentadecanoyl-ACP:NADP+ oxidoreductase (EC 1.1.1.0), encoded by HORE_RS05405.
- 5 H2O + Dextrin -> 6 D-Glucose in the cytosol. Maltodextrin glucosidase (dextrin), encoded by HORE_RS11675 and HORE_RS04975.
- 45 UDPglucuronate + 45 UDP-N-acetyl-D-galactosamine <-> 45 UDP + 45 UMP + teichuronic acid (GlcA + GalNac, 45 repeating unit) in the cytosol. teichuronic acid (n=45), unlinked, GalNAc-GlcA repeated, encoded by HORE_RS11810.
- Citrate <-> Acetate + Oxaloacetate in the cytosol. citrate oxaloacetate-lyase (forming acetate from the pro-S carboxymethyl group of citrate) (EC 4.1.3.6), encoded by HORE_RS02485 or HORE_RS02490 or HORE_RS02480.
- ALCTT <-> 2-Oxo-3-hydroxyisovalerate in the cytosol. 2-Acetolactate methylmutase (EC 5.4.99.3), encoded by HORE_RS05680.
- hexadecanoyl-acp + Malonyl-acyl-carrierprotein- -> CO2 + ACP + 3-Oxooctodecanoyl-ACP in the cytosol. 3-Oxooctodecanoyl-ACP:malonyl-[acyl-carrier-protein] C-acyltransferase (decarboxylating) (EC 2.3.1.0), encoded by HORE_RS05415 and HORE_RS05390.
- NADPH + H+ + 3-Oxooctodecanoyl-ACP <-> NADP + 3-Hydroxyoctodecanoyl-ACP in the cytosol. 3-Hydroxyoctodecanoyl-ACP:NADP+ oxidoreductase (EC 1.1.1.0), encoded by HORE_RS05405.
- 24 UDP-N-acetylglucosamine + Isopentadecanoyllipoteichoic acid (n=24), linked, unsubstituted <-> 24 UDP + Isopentadecanoyllipoteichoic acid (n=24), linked, N-acetyl-D-glucosamine in the cytosol. isopentadecanoyl-lipoteichoic acid synthesis (n=24), linked, N-acetylglucosamine substituted (EC 2.7.8.-), encoded by HORE_RS09305.
- H2O + 5-Hydroxyisourate -> CO2 + H+ + (R)-Allantoin in the cytosol. rxn04132, no gene assigned.
- H+ + Glycerol-3-phosphate + Palmitoyl-CoA -> CoA + 1-hexadecanoyl-sn-glycerol 3-phosphate in the cytosol. glycerol-3-phosphate: acyl-coa acyltransferase (16:0) (EC 2.3.1.15), encoded by HORE_RS08990 and HORE_RS05530 and HORE_RS05385.
- Palmitoyl-CoA + 1-hexadecanoyl-sn-glycerol 3-phosphate -> CoA + 1,2-dihexadecanoyl-sn-glycerol 3-phosphate in the cytosol. palmitoyl-1-acylglycerol-3-phosphate O-acyltransferase (EC 2.3.1.51), encoded by HORE_RS05460.
- NAD + Dihydrolipoamide <-> NADH + H+ + Lipoamide in the cytosol. Dihydrolipoamide:NAD+ oxidoreductase (EC 1.8.1.4), encoded by HORE_RS10875.
- 24 UDP-N-acetylglucosamine + Isohexadecanoyllipoteichoic acid (n=24), linked, unsubstituted <-> 24 UDP + Isohexadecanoyllipoteichoic acid (n=24), linked, N-acetyl-D-glucosamine in the cytosol. isohexadecanoyl-lipoteichoic acid synthesis (n=24), linked, N-acetylglucosamine substituted (EC 2.7.8.-), encoded by HORE_RS09305.
- Phosphate + Glycogen <-> Glucose-1-phosphate + glycogen(n-1) in the cytosol. 1,4-alpha-glucan-branching enzyme, encoded by HORE_RS10020 and HORE_RS04525 and HORE_RS11125.
- H2O + 5-Hydroxyisourate -> CO2 + H+ + Allantoin in the cytosol. rxn04133, no gene assigned.
- H2O + Acetamide -> NH3 + Acetate in the cytosol. Acetamide amidohydrolase (EC 3.5.1.4), encoded by HORE_RS11895.
- Malonyl-acyl-carrierprotein- + 8-methyl-nonanoyl-ACP -> CO2 + ACP + 10-methyl-3-oxo-undecanoyl-ACP in the cytosol. 8-methyl-nonanoyl-ACP:malonyl-[acyl-carrier-protein] C-acyltransferase (decarboxylating) (EC 2.3.1.0), encoded by HORE_RS05415 and HORE_RS05390.
- NADPH + H+ + 10-methyl-3-oxo-undecanoyl-ACP <-> NADP + 10-methyl-3-hydroxy-undecanoyl-ACP in the cytosol. 10-methyl-3-oxo-undecanoyl-ACP:NADP+ oxidoreductase (EC 1.1.1.0), encoded by HORE_RS05405.
- H2O2 + trdrd -> 2 H2O + trdox in the cytosol. hydrogen peroxide reductase (thioredoxin) (EC 1.11.1.-), encoded by HORE_RS09410.
- 24 UDP-N-acetylglucosamine + Myristoyllipoteichoic acid (n=24), linked, unsubstituted <-> 24 UDP + Myristoyllipoteichoic acid (n=24), linked, N-acetyl-D-glucosamine in the cytosol. myristoyl-lipoteichoic acid synthesis (n=24), linked, N-acetylglucosamine substituted (EC 2.7.8.-), encoded by HORE_RS09305.
- NADP + Protein dithiol <-> NADPH + H+ + Protein disulfide in the cytosol. protein-dithiol:NADP+ oxidoreductase (EC 1.8.1.8), encoded by HORE_RS07650 and HORE_RS11110.
- 24 UDP-N-acetylglucosamine + Isotetradecanoyllipoteichoic acid (n=24), linked, unsubstituted <-> 24 UDP + Isotetradecanoyllipoteichoic acid (n=24), linked, N-acetyl-D-glucosamine in the cytosol. isotetradecanoyl-lipoteichoic acid synthesis (n=24), linked, N-acetylglucosamine substituted (EC 2.7.8.-), encoded by HORE_RS09305.
- Malonyl-acyl-carrierprotein- + 10-methyl-undecanoyl-ACP -> CO2 + ACP + 12-methyl-3-oxo-tridecanoyl-ACP in the cytosol. 10-methyl-undecanoyl-ACP:malonyl-[acyl-carrier-protein] C-acyltransferase (decarboxylating) (EC 2.3.1.0), encoded by HORE_RS05390 and HORE_RS05415.
- NADPH + H+ + 12-methyl-3-oxo-tridecanoyl-ACP <-> NADP + 12-methyl-3-hydroxy-tridecanoyl-ACP in the cytosol. 12-methyl-3-oxo-tridecanoyl-ACP:NADP+ oxidoreductase (EC 1.1.1.0), encoded by HORE_RS05405.
- UDP-glucose + 1,2-Diisoheptadecanoyl-sn-glycerol -> UDP + Monoglucosyl-1,2 diisoheptadecanoylglycerol in the cytosol. isoheptadecanoyl-UDP-glucosyltransferase (monoglucosyl), no gene assigned.
- UDP-glucose + Monoglucosyl-1,2 diisoheptadecanoylglycerol -> UDP + Diglucosyl-1,2 diisoheptadecanoylglycerol in the cytosol. isoheptadecanoyl-UDP-glucosyltransferase (diglucosyl), no gene assigned.
- 24 CDPglycerol + Diglucosyl-1,2 diisoheptadecanoylglycerol -> 24 CMP + 24 H+ + Isoheptadecanoyllipoteichoic acid (n=24), linked, unsubstituted in the cytosol. isoheptadecanoyl-lipoteichoic acid synthesis (n=24), linked, unsubstituted (EC 2.7.8.12), no gene assigned.
- 24 UDP-N-acetylglucosamine + Isoheptadecanoyllipoteichoic acid (n=24), linked, unsubstituted <-> 24 UDP + Isoheptadecanoyllipoteichoic acid (n=24), linked, N-acetyl-D-glucosamine in the cytosol. isoheptadecanoyl-lipoteichoic acid synthesis (n=24), linked, N-acetylglucosamine substituted (EC 2.7.8.-), encoded by HORE_RS09305.
- 24 UDP-glucose + Isoheptadecanoyllipoteichoic acid (n=24), linked, unsubstituted -> 24 UDP + Isoheptadecanoyllipoteichoic acid (n=24), linked, glucose substituted in the cytosol. isoheptadecanoyl-lipoteichoic acid synthesis (n=24), linked, glucose substituted (EC 2.4.1.52), no gene assigned.
- 24 ATP + 24 D-Alanine + Isoheptadecanoyllipoteichoic acid (n=24), linked, unsubstituted -> 24 PPi + 24 AMP + 48 H+ + Isoheptadecanoyllipoteichoic acid (n=24), linked, D-alanine substituted in the cytosol. isoheptadecanoyl-lipoteichoic acid synthesis (n=24), unlinked, D-alanine substituted, no gene assigned.
- UDP-glucose + 1,2-Dianteisoheptadecanoyl-sn-glycerol -> UDP + Monoglucosyl-1,2 dianteisoheptadecanoylglycerol in the cytosol. anteisoheptadecanoyl-UDP-glucosyltransferase (monoglucosyl), no gene assigned.
- UDP-glucose + Monoglucosyl-1,2 dianteisoheptadecanoylglycerol -> UDP + Diglucosyl-1,2 dianteisoheptadecanoylglycerol in the cytosol. anteisoheptadecanoyl-UDP-glucosyltransferase (diglucosyl), no gene assigned.
- 24 CDPglycerol + Diglucosyl-1,2 dianteisoheptadecanoylglycerol -> 24 CMP + 24 H+ + Anteisoheptadecanoyllipoteichoic acid (n=24), linked, unsubstituted in the cytosol. anteisoheptadecanoyl-lipoteichoic acid synthesis (n=24), linked, unsubstituted (EC 2.7.8.12), no gene assigned.
- 24 UDP-N-acetylglucosamine + Anteisoheptadecanoyllipoteichoic acid (n=24), linked, unsubstituted <-> 24 UDP + Anteisoheptadecanoyllipoteichoic acid (n=24), linked, N-acetyl-D-glucosamine in the cytosol. anteisoheptadecanoyl-lipoteichoic acid synthesis (n=24), linked, N-acetylglucosamine substituted (EC 2.7.8.-), encoded by HORE_RS09305.
- 24 UDP-glucose + Anteisoheptadecanoyllipoteichoic acid (n=24), linked, unsubstituted -> 24 UDP + Anteisoheptadecanoyllipoteichoic acid (n=24), linked, glucose substituted in the cytosol. anteisoheptadecanoyl-lipoteichoic acid synthesis (n=24), linked, glucose substituted (EC 2.4.1.52), no gene assigned.
- 24 ATP + 24 D-Alanine + Anteisoheptadecanoyllipoteichoic acid (n=24), linked, unsubstituted -> 24 PPi + 24 AMP + 48 H+ + Anteisoheptadecanoyllipoteichoic acid (n=24), linked, D-alanine substituted in the cytosol. anteisoheptadecanoyl-lipoteichoic acid synthesis (n=24), unlinked, D-alanine substituted, no gene assigned.
- CO2 + Succinate + Uridine -> O2 + 2-Oxoglutarate + Deoxyuridine in the cytosol. 2-Deoxyuridine,2-oxoglutarate:oxygen oxidoreductase (2'-hydroxylating) (EC 1.14.11.3), no gene assigned.
- 2-Oxoglutarate + H+ + Isochorismate -> CO2 + Pyruvate + SHCHC in the cytosol. menaquinone biosynthesis protein-related (EC 2.5.1.64, 4.1.1.71, 4.1.3.-), no gene assigned.
- Isopentenyldiphosphate + all-trans-Heptaprenyl diphosphate -> PPi + H+ + Farnesylfarnesylgeraniol in the cytosol. rxn12008 (EC 2.5.1.-), no gene assigned.
- 2 Phosphate + Maltose -> H2O + 2 Glucose-1-phosphate in the cytosol. alpha-D-Glucose-1-phosphate:alpha-D-glucose-1-phosphate 4-alpha-D-glucosyltransferase (dephosphorylating) (EC 2.4.1.139), no gene assigned.
- UDP-glucose + 1,2-Diacyl-sn-glycerol dioctadecanoyl -> UDP + Monoglucosyl-1,2 distearoylglycerol in the cytosol. stearoyl-UDP-glucosyltransferase (monoglucosyl), no gene assigned.
- UDP-glucose + Monoglucosyl-1,2 distearoylglycerol -> UDP + Diglucosyl-1,2 distearoylglycerol in the cytosol. stearoyl-UDP-glucosyltransferase (diglucosyl), no gene assigned.
- 24 CDPglycerol + Diglucosyl-1,2 distearoylglycerol -> 24 CMP + 24 H+ + Stearoyllipoteichoic acid (n=24), linked, unsubstituted in the cytosol. stearoyl-lipoteichoic acid synthesis (n=24), linked, unsubstituted (EC 2.7.8.12), no gene assigned.
- 24 UDP-N-acetylglucosamine + Stearoyllipoteichoic acid (n=24), linked, unsubstituted <-> 24 UDP + Stearoyllipoteichoic acid (n=24), linked, N-acetyl-D-glucosamine in the cytosol. stearoyl-lipoteichoic acid synthesis (n=24), linked, N-acetylglucosamine substituted (EC 2.7.8.-), encoded by HORE_RS09305.
- 24 ATP + 24 D-Alanine + Stearoyllipoteichoic acid (n=24), linked, unsubstituted -> 24 PPi + 24 AMP + 48 H+ + Stearoyllipoteichoic acid (n=24), linked, D-alanine substituted in the cytosol. stearoyl-lipoteichoic acid synthesis (n=24), unlinked, D-alanine substituted, no gene assigned.
- 24 UDP-glucose + Stearoyllipoteichoic acid (n=24), linked, unsubstituted -> 24 UDP + Stearoyllipoteichoic acid (n=24), linked, glucose substituted in the cytosol. stearoyl-lipoteichoic acid synthesis (n=24), linked, glucose substituted (EC 2.4.1.52), no gene assigned.
- O2 + 2 2-Octaprenylphenol -> 2 2-Octaprenyl-6-hydroxyphenol in the cytosol. 2-octaprenylphenol hydroxylase, no gene assigned.
- 2 Phosphatidylglycerol dioctadecanoyl -> Glycerol + Stearoylcardiolipin (B. subtilis) in the cytosol. stearoyl-cardiolipin synthase, no gene assigned.
- 45 CDPglycerol + N-Acetyl-beta-D-mannosaminyl-1,4-N-acetyl-D- glucosaminyldiphosphoundecaprenol -> 45 CMP + 45 H+ + Prenol-45n teichoic acid in the cytosol. CDP-glycerol:poly(glycerophosphate) glycerophosphotransferase (EC 2.7.8.12), no gene assigned.
- 45 ATP + 45 D-Alanine + Prenol-45n teichoic acid -> 45 PPi + 45 AMP + 90 H+ + Prenol-45n teichoic acid-alanine substituted in the cytosol. D-alanine-poly(phosphoribitol) ligase (EC 6.1.1.13), no gene assigned.
- 45 UDP-glucose + Prenol-45n teichoic acid -> 45 UDP + Prenol-45n teichoic acid-glucose substituted in the cytosol. Poly(glycerol-phosphate) alpha-glucosyltransferase (EC 2.4.1.52), no gene assigned.
- H2O + 30 UDP-glucose + 30 UDP-N-acetyl-D-galactosamine -> 30 UDP + 30 H+ + 30 UMP + tcam in the cytosol. TECA4S, no gene assigned.
- Citrate -> Isocitrate in the cytosol. citrate hydroxymutase (EC 4.2.1.3), no gene assigned.
- O2 + 2-Octaprenyl-6-methoxyphenol -> H2O + 2-Octaprenyl-6-methoxy-1,4-benzoquinone in the cytosol. 2-octaprenyl-6-methoxyphenol hydroxylase, no gene assigned.
- H+ + 5-Methylthioadenosine + L-Homoserine -> H2O + S-Adenosyl-L-methionine in the cytosol. S-Adenosyl-L-methionine hydrolase (EC 3.3.1.2), no gene assigned.
- S-Adenosyl-L-methionine + Putrescine -> CO2 + 5-Methylthioadenosine + Spermidine in the cytosol. Spermidine synthase, no gene assigned.